# Cardiolipin Biosynthesis CL(16:0/16:0/18:3(9Z,12Z,15Z)/20:4(8Z,11Z,14Z,17Z)) (SMP0083439, PW084457)

Organism: Caenorhabditis elegans
Category: Metabolic

## Summary
Cardiolipin (CL) is an important component of the inner mitochondrial membrane where it constitutes about 20% of the total lipid composition. It is essential for the optimal function of numerous enzymes that are involved in mitochondrial energy metabolism (Wikipedia). Cardiolipin biosynthesis occurs mainly in the mitochondria, but there also exists an alternative synthesis route for CDP-diacylglycerol that takes place in the endoplasmic reticulum. This second route may supplement this pathway. All membrane-localized enzymes are coloured dark green in the image. First, dihydroxyacetone phosphate (or glycerone phosphate) from glycolysis is used by the cytosolic enzyme glycerol-3-phosphate dehydrogenase [NAD(+)] to synthesize sn-glycerol 3-phosphate. Second, the mitochondrial outer membrane enzyme glycerol-3-phosphate acyltransferase esterifies an acyl-group to the sn-1 position of sn-glycerol 3-phosphate to form 1-acyl-sn-glycerol 3-phosphate (lysophosphatidic acid or LPA). Third, the enzyme 1-acyl-sn-glycerol-3-phosphate acyltransferase converts LPA into phosphatidic acid (PA or 1,2-diacyl-sn-glycerol 3-phosphate) by esterifying an acyl-group to the sn-2 position of the glycerol backbone. PA is then transferred to the inner mitochondrial membrane to continue cardiolipin synthesis. Fourth, magnesium-dependent phosphatidate cytidylyltransferase catalyzes the conversion of PA into CDP-diacylglycerol. Fifth, CDP-diacylglycerol--glycerol-3-phosphate 3-phosphatidyltransferase synthesizes phosphatidylglycerophosphate (PGP). Sixth, phosphatidylglycerophosphatase and protein-tyrosine phosphatase dephosphorylates PGP to form phosphatidylglycerol (PG). Last, cardiolipin synthase catalyzes the synthesis of cardiolipin by transferring a phosphatidyl group from a second CDP-diacylglycerol to PG.

## Steps
1. NADH + Dihydroxyacetone phosphate + Hydrogen Ion => NAD + Glycerol 3-phosphate; enzyme: Glycerol-3-phosphate dehydrogenase [NAD(+)], cytoplasmic (gpdh-2)
2. Palmityl-CoA + Glycerol 3-phosphate => Coenzyme A + LPA(16:0/0:0); enzyme: Probable glycerol-3-phosphate acyltransferase, mitochondrial (acl-6)
3. Palmityl-CoA + LPA(16:0/0:0) => Coenzyme A + PA(16:0/16:0); enzyme: Putative 1-acyl-sn-glycerol-3-phosphate acyltransferase acl-1 (acl-1)
4. Transport: PA(16:0/16:0) [Mitochondrial Outer Membrane] => PA(16:0/16:0) [Mitochondrial Inner Membrane]
5. Cytidine triphosphate + PA(16:0/16:0) => Pyrophosphate + CDP-DG(16:0/16:0); enzyme: Phosphatidate cytidylyltransferase (cdgs-1); EC 2.7.7.41
6. Glycerol 3-phosphate + CDP-DG(16:0/16:0) => Cytidine monophosphate + PGP(16:0/16:0); enzyme: CDP-diacylglycerol--glycerol-3-phosphate 3-phosphatidyltransferase (pgs-1); EC 2.7.8.5
7. Water + PGP(16:0/16:0) => PG(16:0/16:0) + Phosphate; enzyme: Uncharacterized protein (F13D11.3)
8. CDP-DG(18:3(9Z,12Z,15Z)/20:4(8Z,11Z,14Z,17Z)) + PG(16:0/16:0) => Cytidine monophosphate + CL(16:0/16:0/18:3(9Z,12Z,15Z)/20:4(8Z,11Z,14Z,17Z)); enzyme: Probable cardiolipin synthase (CMP-forming) (crls-1)

## Linked pathways
Glycolysis via Dihydroxyacetone phosphate

## Proteins
Probable glycerol-3-phosphate dehydrogenase 2 (gpdh-2, P34517); Probable cardiolipin synthase (CMP-forming) (crls-1, O01916); Uncharacterized protein (F13D11.3, Q19388); CDP-diacylglycerol--glycerol-3-phosphate 3-phosphatidyltransferase (pgs-1, Q9BL79); Phosphatidate cytidylyltransferase (cdgs-1, P53439); Putative 1-acyl-sn-glycerol-3-phosphate acyltransferase acl-1 (acl-1, Q93841); Probable glycerol-3-phosphate acyltransferase, mitochondrial (acl-6, Q22949)

## Metabolites
CDP-DG(16:0/16:0); CDP-DG(18:3(9Z,12Z,15Z)/20:4(8Z,11Z,14Z,17Z)); CL(16:0/16:0/18:3(9Z,12Z,15Z)/20:4(8Z,11Z,14Z,17Z)); Coenzyme A; Cytidine monophosphate; Cytidine triphosphate; Dihydroxyacetone phosphate; Glycerol 3-phosphate; Hydrogen Ion; LPA(16:0/0:0); NAD; NADH; PA(16:0/16:0); PG(16:0/16:0); PGP(16:0/16:0); Palmityl-CoA; Phosphate; Pyrophosphate; Water